Ubiquinone and other terpenoid-quinone biosynthesis in Bacillus subtilis subsp. subtilis str. 168
Subsystem of iBsu1147R (tibbdc/ECMpy), a genome-scale metabolic model of Bacillus subtilis subsp. subtilis str. 168. It holds 3 reactions and 4 genes.
The model file names no subsystems; reactions are grouped by the subsystem or pathway that their identifiers have in BiGG, VMH, KEGG or MetaCyc, so a group may be only a fragment of its pathway.

- H+ + 2-Succinylbenzoyl-CoA → 1,4-Dihydroxy-2-naphthoyl-CoA + H2O in the cytosol. Naphthoate synthase (EC 4.1.3.36), encoded by menB [BSU30800].
- 1,4-Dihydroxy-2-naphthoyl-CoA + H2O → CoA + 1,4-Dihydroxy-2-naphthoate + H+ in the cytosol. 2-succinyl-6-hydroxy-2,4-cyclohexadiene-1-carboxylate synthase (EC 4.2.99.20);Alpha/beta hydrolase fold (EC 3.8.1.5)(BSU31420), encoded by yugF [BSU31420] or menH [BSU30810].
- 2-Oxoglutarate + H+ + Isochorismate → 2-Succinyl-6-hydroxy-2,4-cyclohexadiene-1-carboxylate + CO2 + Pyruvate in the cytosol. 2-succinyl-5-enolpyruvyl-6-hydroxy-3-cyclohexene-1-carboxylic-acid synthase (EC 2.2.1.9), encoded by menD [BSU30820].